Arginine and proline metabolism - Novosphingobium sp. Gsoil 351
KEGG pathway nog00330
Organism: Novosphingobium sp. Gsoil 351 (Prokaryotes > Bacteria > Alphaproteobacteria > Novosphingobium)
The steps and any description are KEGG's general ones. This genome's genes are matched to them by orthology.
Only part of this genome's gene assignments is listed here.
Class: Metabolism > Amino acid metabolism

Proline biosynthesis, glutamate => proline (module M00015, complete in this genome):
1) L-Glutamate => L-Glutamyl 5-phosphate. ATP + L-Glutamate <=> ADP + L-Glutamyl 5-phosphate (R00239, EC 2.7.2.11). Catalysed by glutamate 5-kinase: GKE62_02455.
2) L-Glutamyl 5-phosphate => L-Glutamate 5-semialdehyde. L-Glutamate 5-semialdehyde + Orthophosphate + NADP+ <=> L-Glutamyl 5-phosphate + NADPH + H+ (R03313, EC 1.2.1.41). Catalysed by glutamate-5-semialdehyde dehydrogenase: GKE62_10555.
3) L-Glutamate 5-semialdehyde <=> (S)-1-Pyrroline-5-carboxylate. L-Glutamate 5-semialdehyde <=> (S)-1-Pyrroline-5-carboxylate + H2O (R03314). Non-enzymatic.
4) (S)-1-Pyrroline-5-carboxylate <=> L-Proline. L-Proline + NADP+ <=> (S)-1-Pyrroline-5-carboxylate + NADPH + H+ (R01251, EC 1.5.1.2). Catalysed by pyrroline-5-carboxylate reductase: GKE62_14510.

Arginine succinyltransferase pathway, arginine => glutamate (module M00879, partly present):
1) L-Arginine => N2-Succinyl-L-arginine. Succinyl-CoA + L-Arginine <=> CoA + N2-Succinyl-L-arginine (R00832, EC 2.3.1.109). Catalysed by arginine N-succinyltransferase: GKE62_03230, GKE62_07920.
2) N2-Succinyl-L-arginine => N2-Succinyl-L-ornithine. N2-Succinyl-L-arginine + 2 H2O <=> N2-Succinyl-L-ornithine + CO2 + 2 Ammonia (R04189, EC 3.5.3.23). Catalysed by succinylarginine dihydrolase: GKE62_03235.
3) N2-Succinyl-L-ornithine => N-Succinyl-L-glutamate 5-semialdehyde. Reaction R04217.
4) N-Succinyl-L-glutamate 5-semialdehyde => N-Succinyl-L-glutamate. N-Succinyl-L-glutamate 5-semialdehyde + NAD+ + H2O <=> N-Succinyl-L-glutamate + NADH + H+ (R05049, EC 1.2.1.71). Catalysed by succinylglutamic semialdehyde dehydrogenase: astD (GKE62_07265), astD (GKE62_07865).
5) N-Succinyl-L-glutamate => L-Glutamate. Reaction R00411.

Further reactions:
- N4-Acetylaminobutanal => 4-Acetamidobutanoate. N4-Acetylaminobutanal + NAD+ + H2O <=> 4-Acetamidobutanoate + NADH + H+ (R05050, EC 1.2.1.3). Catalysed by aldehyde dehydrogenase (NAD+): GKE62_01785, GKE62_06350, GKE62_08685, GKE62_13165, GKE62_14015.
- (S)-1-Pyrroline-5-carboxylate <=> L-Proline. L-Proline + NAD+ <=> (S)-1-Pyrroline-5-carboxylate + NADH + H+ (R01248, EC 1.5.1.2). Catalysed by pyrroline-5-carboxylate reductase: GKE62_14510.
- L-Ornithine => Putrescine. L-Ornithine <=> Putrescine + CO2 (R00670, EC 4.1.1.17). Catalysed by ornithine decarboxylase: GKE62_03630.
- Agmatine => N-Carbamoylputrescine. Agmatine + H2O <=> N-Carbamoylputrescine + Ammonia (R01416, EC 3.5.3.12). Catalysed by agmatine deiminase: GKE62_11350.
- N-Carbamoylputrescine => Putrescine. N-Carbamoylputrescine + H2O <=> Putrescine + CO2 + Ammonia (R01152, EC 3.5.1.53). Catalysed by N-carbamoylputrescine amidase: aguB (GKE62_08800).
- 4-Aminobutyraldehyde => 4-Aminobutanoate. 4-Aminobutyraldehyde + NADP+ + H2O <=> 4-Aminobutanoate + NADPH + H+ (R01986, EC 1.2.1.3). Catalysed by aldehyde dehydrogenase (NAD+): GKE62_01785, GKE62_06350, GKE62_08685, GKE62_13165, GKE62_14015.
- 4-Aminobutyraldehyde => 4-Aminobutanoate. 4-Aminobutyraldehyde + NAD+ + H2O <=> 4-Aminobutanoate + NADH + H+ (R02549, EC 1.2.1.3). Catalysed by aldehyde dehydrogenase (NAD+): GKE62_01785, GKE62_06350, GKE62_08685, GKE62_13165, GKE62_14015.
- Agmatine => N1-[(S)-3-amino-3-carboxypropyl]agmatine. N1-[(S)-3-amino-3-carboxypropyl]agmatine + NADP+ + H2O <=> Agmatine + L-Aspartate 4-semialdehyde + NADPH + H+ (R13291, EC 1.5.1.55). Catalysed by carboxyaminopropylagmatine dehydrogenase: GKE62_03650.
- N1-[(S)-3-amino-3-carboxypropyl]agmatine => N1-(3-Aminopropyl)agmatine. N1-[(S)-3-amino-3-carboxypropyl]agmatine <=> N1-(3-Aminopropyl)agmatine + CO2 (R13284, EC 4.1.1.127). Catalysed by carboxyaminopropylagmatine decarboxylase: GKE62_03640.
- N-Methylhydantoin <=> N-Carbamoylsarcosine. ATP + N-Methylhydantoin + 2 H2O <=> ADP + Orthophosphate + N-Carbamoylsarcosine (R03187, EC 3.5.2.14). Catalysed by N-methylhydantoinase A: GKE62_16185; N-methylhydantoinase B: GKE62_16180.
- L-Proline => Hydroxyproline. L-Proline + 2-Oxoglutarate + Oxygen <=> Hydroxyproline + Succinate + CO2 (R01252, EC 1.14.11.2). Catalysed by prolyl 4-hydroxylase: GKE62_00335, GKE62_17260.
- L-1-Pyrroline-3-hydroxy-5-carboxylate => Hydroxyproline. Hydroxyproline + NAD+ <=> L-1-Pyrroline-3-hydroxy-5-carboxylate + NADH + H+ (R03291, EC 1.5.1.2). Catalysed by pyrroline-5-carboxylate reductase: GKE62_14510.
- L-1-Pyrroline-3-hydroxy-5-carboxylate => Hydroxyproline. Hydroxyproline + NADP+ <=> L-1-Pyrroline-3-hydroxy-5-carboxylate + NADPH + H+ (R03293, EC 1.5.1.2). Catalysed by pyrroline-5-carboxylate reductase: GKE62_14510.
- L-erythro-4-Hydroxyglutamate => (4R)-4-Hydroxy-2-oxoglutarate. L-erythro-4-Hydroxyglutamate + 2-Oxoglutarate <=> (4R)-4-Hydroxy-2-oxoglutarate + L-Glutamate (R05052, EC 2.6.1.1). Catalysed by aspartate aminotransferase: GKE62_07945, GKE62_08315.
- Peptide => L-Proline. Peptide + H2O <=> L-Proline + Peptide (R00135, EC 3.4.11.5). Catalysed by proline iminopeptidase: pip (GKE62_13960), pip (GKE62_14975).

Modules complete in this genome:
- Proline biosynthesis, glutamate => proline (M00015)
